One subsystem of AGORA2 Campylobacter coli Z156, a genome-scale metabolic model of Campylobacter coli Z156, version 2.01: 9 reactions and 12 genes.

- D-ribulose 5-phosphate(2-) ⇌ D-Arabinose 5-phosphate in the cytosol. arabinose-5-phosphate isomerase (EC 5.3.1.13), encoded by CCO99_RS07705. MetaNetX MNXR300.
- L-arabinitol + NADP+ ⇌ L-arabinose + H+ + NADPH in the cytosol. L-arabinitol:NADP oxidoreductase (EC 1.1.1.21), encoded by CCO99_RS00235. MetaNetX MNXR757.
- D-Altronate → 2-Dehydro-3-deoxy-D-gluconate + H2O in the cytosol. altronate hydrolase (EC 4.2.1.7), encoded by FOC43_RS05020 [WP_002779462.1] or FOC43_RS05015 [WP_002779463.1]. MetaNetX MNXR686.
- 2-Dehydro-3-deoxy-D-gluconate + ATP → 2-Dehydro-3-deoxy-D-gluconate 6-phosphate + ADP + H+ in the cytosol. 2-dehydro-3-deoxygluconokinase (EC 2.7.1.178, 2.7.1.45), encoded by CCO99_RS02020.
- D-ribose ⇌ D-ribulose in the cytosol. D ribose aldose ketose isomerase, encoded by CCO99_RS08305. MetaNetX MNXR71594.
- gamma-D-Galactonolactone + H2O ⇌ D-Galactonate + H+ in the cytosol. D-Galactono-1,4-lactone hydroxyacylhydrolase, encoded by WP_002785350.1.
- L-Ribulose 5-phosphate ⇌ L-Xylulose 5-phosphate in the cytosol. L-ribulose-5-phosphate 3-epimerase (EC 5.1.3.22, 5.-.-.-), encoded by 887313.3.864_38.peg. MetaNetX MNXR5347.
- H2O + 2 NAD+ + UDPglucose ⇌ 3 H+ + 2 NADH + UDP-D-glucuronate in the cytosol. UDPglucoseNAD+ oxidoreductase (EC 1.1.1.22), encoded by WP_002785666.1 or CCO99_RS07775. MetaNetX MNXR70030.
- aldehydo-D-xylose ⇌ D-xylulose in the cytosol. xylose isomerase (EC 5.3.1.5), encoded by WP_002785824.1 or CCO99_RS08130. MetaNetX MNXR93714.

Genes: CCO99_RS07705, CCO99_RS00235, FOC43_RS05020, FOC43_RS05015, CCO99_RS02020, CCO99_RS08305, WP_002785350.1, 887313.3.864_38.peg, WP_002785666.1, CCO99_RS07775, WP_002785824.1, CCO99_RS08130

Subsystem: Pentose and glucuronate interconversions